AGORA 1.03 Bacteroides thetaiotaomicron VPI-5482: ROS detoxification
Organism: Bacteroides thetaiotaomicron VPI-5482
3 reactions and 9 genes.

1. Superoxide Dismutase, EC 1.15.1.1
   2 H+ + 2 superoxide => Hydrogen peroxide + O2  (cytosol)
   Genes: 6666666.58896.peg.689

2. hydrogen peroxide reductase (thioredoxin), EC 1.11.1.15, 1.11.1.16
   Hydrogen peroxide + Reduced thioredoxin => 2 H2O + Oxidized thioredoxin  (cytosol)
   Genes: 6666666.58896.peg.845 or 6666666.58896.peg.2047 or 6666666.58896.peg.234 or 6666666.58896.peg.131 or 6666666.58896.peg.2393 or 6666666.58896.peg.713 or 6666666.58896.peg.1552

3. Hydrogen-Peroxide:Hydrogen-Peroxide Oxidoreductase Ec:1.11.1.6
   2 Hydrogen peroxide => 2 H2O + O2  (cytosol)
   Genes: 6666666.58896.peg.2109